A KEGG organism pathway
Organism: Asticcacaulis sp. MM231 (Prokaryotes > Bacteria > Alphaproteobacteria > Asticcacaulis)
Projected from a reference pathway through KEGG orthologs, so not all of it need apply to this organism.
Only part of this genome's gene assignments is listed here.

Reaction sequence 1
1) Pyruvate => (S)-2-Acetolactate. (S)-2-Acetolactate + CO2 <=> 2 Pyruvate (R00226, EC 2.2.1.6). Catalysed by acetolactate synthase I/II/III large subunit: ilvG_1 (MMA231_00663), ilvG_2 (MMA231_02742).
2) (S)-2-Acetolactate <=> 3-Hydroxy-3-methyl-2-oxobutanoic acid (R05071, EC 1.1.1.86). Catalysed by ketol-acid reductoisomerase: ilvC_1 (MMA231_00664), ilvC_2 (MMA231_02122).
3) 3-Hydroxy-3-methyl-2-oxobutanoic acid => (R)-2,3-Dihydroxy-3-methylbutanoate. (R)-2,3-Dihydroxy-3-methylbutanoate + NADP+ <=> 3-Hydroxy-3-methyl-2-oxobutanoic acid + NADPH + H+ (R04440, EC 1.1.1.86). Catalysed by ketol-acid reductoisomerase: ilvC_1, ilvC_2.
  Alternative to steps 2-3: (S)-2-Acetolactate => (R)-2,3-Dihydroxy-3-methylbutanoate. (R)-2,3-Dihydroxy-3-methylbutanoate + NADP+ <=> (S)-2-Acetolactate + NADPH + H+ (R04439, EC 1.1.1.86). Catalysed by ketol-acid reductoisomerase: ilvC_1, ilvC_2.
4) (R)-2,3-Dihydroxy-3-methylbutanoate => 3-Methyl-2-oxobutanoic acid. (R)-2,3-Dihydroxy-3-methylbutanoate <=> 3-Methyl-2-oxobutanoic acid + H2O (R04441, EC 4.2.1.9). Catalysed by dihydroxy-acid dehydratase: ilvD_2 (MMA231_00669).
5) 3-Methyl-2-oxobutanoic acid <=> L-Valine. L-Valine + 2-Oxoglutarate <=> 3-Methyl-2-oxobutanoic acid + L-Glutamate (R01214, EC 2.6.1.42). Catalysed by branched-chain amino acid aminotransferase: ilvE (MMA231_00661).
6) New starting compound: 2-Oxobutanoate => (S)-2-Aceto-2-hydroxybutanoate. Pyruvate + 2-Oxobutanoate <=> (S)-2-Aceto-2-hydroxybutanoate + CO2 (R08648, EC 2.2.1.6). Catalysed by acetolactate synthase I/II/III large subunit: ilvG_1, ilvG_2.
7) (S)-2-Aceto-2-hydroxybutanoate <=> (R)-3-Hydroxy-3-methyl-2-oxopentanoate (R05069, EC 1.1.1.86). Catalysed by ketol-acid reductoisomerase: ilvC_1, ilvC_2.
8) (R)-3-Hydroxy-3-methyl-2-oxopentanoate => (R)-2,3-Dihydroxy-3-methylpentanoate. (R)-2,3-Dihydroxy-3-methylpentanoate + NADP+ <=> (R)-3-Hydroxy-3-methyl-2-oxopentanoate + NADPH + H+ (R05068, EC 1.1.1.86). Catalysed by ketol-acid reductoisomerase: ilvC_1, ilvC_2.
9) (R)-2,3-Dihydroxy-3-methylpentanoate => (S)-3-Methyl-2-oxopentanoic acid. (R)-2,3-Dihydroxy-3-methylpentanoate <=> (S)-3-Methyl-2-oxopentanoic acid + H2O (R05070, EC 4.2.1.9). Catalysed by dihydroxy-acid dehydratase: ilvD_2.
10) (S)-3-Methyl-2-oxopentanoic acid <=> L-Isoleucine. L-Isoleucine + 2-Oxoglutarate <=> (S)-3-Methyl-2-oxopentanoic acid + L-Glutamate (R02199, EC 2.6.1.42). Catalysed by branched-chain amino acid aminotransferase: ilvE.

Reaction sequence 2
1) Oxaloacetate + Acetyl-CoA => Citrate. Citrate + CoA <=> Acetyl-CoA + H2O + Oxaloacetate (R00351, EC 2.3.3.1, 2.3.3.5). Catalysed by citrate synthase: MMA231_00316; 2-methylcitrate synthase: prpC (MMA231_01192).
2) Citrate => Isocitrate. Citrate <=> cis-Aconitate + H2O (R01325, EC 4.2.1.3). Catalysed by aconitate hydratase A / 2-methylisocitrate dehydratase: acnA (MMA231_00476). Then: Isocitrate <=> cis-Aconitate + H2O (R01900, EC 4.2.1.3). Catalysed by aconitate hydratase A / 2-methylisocitrate dehydratase: acnA. Alternatively: Citrate <=> Isocitrate (R01324, EC 4.2.1.3). Catalysed by aconitate hydratase A / 2-methylisocitrate dehydratase: acnA.
3) Isocitrate => 2-Oxoglutarate. Isocitrate + NADP+ <=> Oxalosuccinate + NADPH + H+ (R01899, EC 1.1.1.42). Catalysed by isocitrate dehydrogenase: icd (MMA231_02858). Then: Oxalosuccinate <=> 2-Oxoglutarate + CO2 (R00268, EC 1.1.1.42). Catalysed by isocitrate dehydrogenase: icd. Alternatively: Isocitrate + NADP+ <=> 2-Oxoglutarate + CO2 + NADPH + H+ (R00267, EC 1.1.1.42). Catalysed by isocitrate dehydrogenase: icd.

Reaction sequence 3
1) 3-Methyl-2-oxobutanoic acid + Acetyl-CoA => alpha-Isopropylmalate. alpha-Isopropylmalate + CoA <=> Acetyl-CoA + 3-Methyl-2-oxobutanoic acid + H2O (R01213, EC 2.3.3.13). Catalysed by 2-isopropylmalate synthase: leuA (MMA231_02057), cimA (MMA231_03557).
2) alpha-Isopropylmalate => (2R,3S)-3-Isopropylmalate. alpha-Isopropylmalate <=> 2-Isopropylmaleate + H2O (R03968, EC 4.2.1.33). Catalysed by 3-isopropylmalate/(R)-2-methylmalate dehydratase large subunit: leuC (MMA231_00660); 3-isopropylmalate/(R)-2-methylmalate dehydratase small subunit: leuD1 (MMA231_00659). Then: (2R,3S)-3-Isopropylmalate <=> 2-Isopropylmaleate + H2O (R04001, EC 4.2.1.33). Catalysed by 3-isopropylmalate/(R)-2-methylmalate dehydratase large subunit: leuC; 3-isopropylmalate/(R)-2-methylmalate dehydratase small subunit: leuD1.
3) (2R,3S)-3-Isopropylmalate => 4-Methyl-2-oxopentanoate. (2R,3S)-3-Isopropylmalate + NAD+ <=> (2S)-2-Isopropyl-3-oxosuccinate + NADH + H+ (R04426, EC 1.1.1.85). Catalysed by 3-isopropylmalate dehydrogenase: leuB (MMA231_00658). Then: 4-Methyl-2-oxopentanoate + CO2 <=> (2S)-2-Isopropyl-3-oxosuccinate (R01652). Non-enzymatic.

Reaction sequence 4 (genes listed for only part of it)
1) L-Glutamate => N-Acetyl-L-glutamate. Reaction R00259.
2) N-Acetyl-L-glutamate => N-Acetyl-L-glutamate 5-phosphate. ATP + N-Acetyl-L-glutamate <=> ADP + N-Acetyl-L-glutamate 5-phosphate (R02649, EC 2.7.2.8). Catalysed by acetylglutamate kinase: argB (MMA231_01153).
3) N-Acetyl-L-glutamate 5-phosphate => N-Acetyl-L-glutamate 5-semialdehyde. N-Acetyl-L-glutamate 5-semialdehyde + Orthophosphate + NADP+ <=> N-Acetyl-L-glutamate 5-phosphate + NADPH + H+ (R03443, EC 1.2.1.38). Catalysed by N-acetyl-gamma-glutamyl-phosphate reductase: argC (MMA231_02001).
4) N-Acetyl-L-glutamate 5-semialdehyde => N-Acetylornithine. N-Acetylornithine + 2-Oxoglutarate <=> N-Acetyl-L-glutamate 5-semialdehyde + L-Glutamate (R02283, EC 2.6.1.11). Catalysed by acetylornithine/N-succinyldiaminopimelate aminotransferase: argD (MMA231_00455).
5) N-Acetylornithine => L-Ornithine. Reaction R00669 or R02282.

Reaction sequence 5 (genes listed for only part of it)
1) Pyruvate => (R)-2-Methylmalate. Reaction R07399.
2) (R)-2-Methylmalate => 2-Methylmaleate. (R)-2-Methylmalate <=> 2-Methylmaleate + H2O (R03896, EC 4.2.1.35). Catalysed by 3-isopropylmalate/(R)-2-methylmalate dehydratase large subunit: leuC; 3-isopropylmalate/(R)-2-methylmalate dehydratase small subunit: leuD1.
3) 2-Methylmaleate => D-erythro-3-Methylmalate. 2-Methylmaleate + H2O <=> D-erythro-3-Methylmalate (R03898, EC 4.2.1.35). Catalysed by 3-isopropylmalate/(R)-2-methylmalate dehydratase large subunit: leuC; 3-isopropylmalate/(R)-2-methylmalate dehydratase small subunit: leuD1.
4) D-erythro-3-Methylmalate => 2-Oxobutanoate. 2-Oxobutanoate + CO2 + NADH + H+ <=> D-erythro-3-Methylmalate + NAD+ (R00994, EC 1.1.1.85). Catalysed by 3-isopropylmalate dehydrogenase: leuB.

Further reactions
  L-Aspartate => 4-Phospho-L-aspartate. ATP + L-Aspartate <=> ADP + 4-Phospho-L-aspartate (R00480, EC 2.7.2.4). Catalysed by aspartate kinase: lysC (MMA231_00438).
  4-Phospho-L-aspartate => L-Aspartate 4-semialdehyde. L-Aspartate 4-semialdehyde + Orthophosphate + NADP+ <=> 4-Phospho-L-aspartate + NADPH + H+ (R02291, EC 1.2.1.11). Catalysed by aspartate-semialdehyde dehydrogenase: asd2 (MMA231_00387).
  2-Oxoglutarate => Succinyl-CoA. 2-Oxoglutarate + CoA + NAD+ <=> Succinyl-CoA + CO2 + NADH + H+ (R08549, EC 1.2.1.105). Catalysed by 2-oxoglutarate dehydrogenase E1 component: sucA (MMA231_00035); dihydrolipoyl dehydrogenase: lpd3_2 (MMA231_01950); 2-oxoglutarate dehydrogenase E2 component (dihydrolipoamide succinyltransferase): MMA231_00036.
  2-Oxoadipate => Glutaryl-CoA. 2-Oxoadipate + CoA + NAD+ <=> Glutaryl-CoA + CO2 + NADH + H+ (R01933, EC 1.2.1.-). Catalysed by dihydrolipoyl dehydrogenase: lpd3_2; 2-oxoglutarate dehydrogenase E2 component (dihydrolipoamide succinyltransferase): MMA231_00036.
  Pyruvate => Acetyl-CoA. Pyruvate + CoA + NAD+ <=> Acetyl-CoA + CO2 + NADH + H+ (R00209, EC 1.2.1.104). Catalysed by pyruvate dehydrogenase E1 component subunit alpha: acoA (MMA231_01953); pyruvate dehydrogenase E1 component subunit beta: dxs_1 (MMA231_01952); dihydrolipoyl dehydrogenase: lpd3_2; pyruvate dehydrogenase E2 component (dihydrolipoyllysine-residue acetyltransferase): pdhC (MMA231_01951).
  3-Methyl-2-oxobutanoic acid => 2-Methylpropanoyl-CoA. 3-Methyl-2-oxobutanoic acid + CoA + NAD+ <=> 2-Methylpropanoyl-CoA + CO2 + NADH + H+ (R01210, EC 1.2.1.25). Catalysed by dihydrolipoyl dehydrogenase: lpd3_2.
  2-Oxobutanoate <=> (S)-2-Aminobutanoate. (S)-2-Aminobutanoate + 2-Oxoglutarate <=> 2-Oxobutanoate + L-Glutamate (R10991, EC 2.6.1.42). Catalysed by branched-chain amino acid aminotransferase: ilvE.
  (S)-3-Methyl-2-oxopentanoic acid => (S)-2-Methylbutanoyl-CoA. (S)-3-Methyl-2-oxopentanoic acid + CoA + NAD+ <=> (S)-2-Methylbutanoyl-CoA + CO2 + NADH + H+ (R03171, EC 1.2.1.25). Catalysed by dihydrolipoyl dehydrogenase: lpd3_2.
  alpha-Isopropylmalate => (2R,3S)-3-Isopropylmalate. (2R,3S)-3-Isopropylmalate <=> alpha-Isopropylmalate (R10170, EC 4.2.1.33). Catalysed by 3-isopropylmalate/(R)-2-methylmalate dehydratase large subunit: leuC; 3-isopropylmalate/(R)-2-methylmalate dehydratase small subunit: leuD1.
  (2R,3S)-3-Isopropylmalate => 4-Methyl-2-oxopentanoate. (2R,3S)-3-Isopropylmalate + NAD+ <=> 4-Methyl-2-oxopentanoate + CO2 + NADH + H+ (R10052, EC 1.1.1.85). Catalysed by 3-isopropylmalate dehydrogenase: leuB.
  4-Methyl-2-oxopentanoate <=> L-Leucine. L-Leucine + 2-Oxoglutarate <=> 4-Methyl-2-oxopentanoate + L-Glutamate (R01090, EC 2.6.1.42). Catalysed by branched-chain amino acid aminotransferase: ilvE.
  4-Methyl-2-oxopentanoate => 3-Methylbutanoyl-CoA. 4-Methyl-2-oxopentanoate + CoA + NAD+ <=> 3-Methylbutanoyl-CoA + CO2 + NADH + H+ (R01651, EC 1.2.1.25). Catalysed by dihydrolipoyl dehydrogenase: lpd3_2.
  2-(2'-Methylthio)ethylmalic acid <=> 3-(2'-Methylthio)ethylmalic acid (R08620, EC 4.2.1.170). Catalysed by 3-isopropylmalate/(R)-2-methylmalate dehydratase large subunit: leuC.
  Links 2-Oxo-5-methylthiopentanoic acid and Homomethionine. 2-Oxo-5-methylthiopentanoic acid + L-Amino acid <=> Homomethionine + 2-Oxo acid (R08622, EC 2.6.1.-). Catalysed by branched-chain amino acid aminotransferase: ilvE.
  2-(3'-Methylthio)propylmalic acid <=> 3-(3'-Methylthio)propylmalic acid (R08624, EC 4.2.1.170). Catalysed by 3-isopropylmalate/(R)-2-methylmalate dehydratase large subunit: leuC.
  Links 2-Oxo-6-methylthiohexanoic acid and Dihomomethionine. 2-Oxo-6-methylthiohexanoic acid + L-Amino acid <=> Dihomomethionine + 2-Oxo acid (R08626, EC 2.6.1.-). Catalysed by branched-chain amino acid aminotransferase: ilvE.
  2-(4'-Methylthio)butylmalic acid <=> 3-(4'-Methylthio)butylmalic acid (R08628, EC 4.2.1.170). Catalysed by 3-isopropylmalate/(R)-2-methylmalate dehydratase large subunit: leuC.
  2-(5'-Methylthio)pentylmalic acid <=> 3-(5'-Methylthio)pentylmalic acid (R08634, EC 4.2.1.170). Catalysed by 3-isopropylmalate/(R)-2-methylmalate dehydratase large subunit: leuC.
  2-(6'-Methylthio)hexylmalic acid <=> 3-(6'-Methylthio)hexylmalic acid (R08641, EC 4.2.1.170). Catalysed by 3-isopropylmalate/(R)-2-methylmalate dehydratase large subunit: leuC.
  2-(7'-Methylthio)heptylmalic acid <=> 3-(7'-Methylthio)heptylmalic acid (R08645, EC 4.2.1.170). Catalysed by 3-isopropylmalate/(R)-2-methylmalate dehydratase large subunit: leuC.

This pathway is 2-Oxocarboxylic acid metabolism - Asticcacaulis sp. MM231.
KEGG pathway astm01210
Class: Pathway map

Modules complete in this genome
  Valine/isoleucine biosynthesis, pyruvate => valine / 2-oxobutanoate => isoleucine (M00019)
  Ornithine biosynthesis, glutamate => ornithine (M00028)
  Citrate cycle, first carbon oxidation, oxaloacetate => 2-oxoglutarate (M00010)
  Citrate cycle, second carbon oxidation, 2-oxoglutarate => oxaloacetate (M00011)
  Leucine biosynthesis, 2-oxoisovalerate => 2-oxoisocaproate (M00432)
  Pyruvate oxidation, pyruvate => acetyl-CoA (M00307)
